One subsystem of 572010.4 (emmamglass/ProbioticsAndWomensHealth), a genome-scale metabolic model of Slackia isoflavoniconvertens: 13 reactions and 20 genes.
The model file names no subsystems; reactions are grouped by the subsystem or pathway that their identifiers have in BiGG, VMH, KEGG or MetaCyc, so a group may be only a fragment of its pathway.
Gene identifiers with a prefix, such as bfi:CIY_31600, appear to be sequence matches in KEGG and can belong to other species.

- L-Aspartate <=> D-Aspartate in the cytosol. Aspartate Racemase (EC 5.1.1.13), encoded by bfi:CIY_31600.
- H2O + O2 + L-Aspartate => NH3 + H2O2 + Oxaloacetate in the cytosol. L-ASPARTATE-OXIDASE-RXN (EC 1.4.3.16, 1.4.3.2), encoded by dms:E8L03_12940.
- 2-Oxoglutarate + L-Aspartate <=> L-Glutamate + Oxaloacetate in the cytosol. 2-oxoglutarate-glutamate aminotransferase (EC 2.6.1.1), encoded by shi:Shel_01850.
- D-fructose-6-phosphate + L-Glutamine <=> L-Glutamate + D-Glucosamine phosphate in the cytosol. Glucosamine--Fructose-6-Phosphate Aminotransferase (Isomerizing) (EC 2.6.1.16), encoded by shi:Shel_26700.
- H2O + NADP + L-Glutamate <=> NADPH + NH3 + 2-Oxoglutarate + H+ in the cytosol. Glutamate Dehydrogenase 2 (EC 1.4.1.3, 1.4.1.4), encoded by mbj:KQ51_01037 or rev:HUE57_11660 or caer:CSV91_01955 or cex:CSE_04160.
- NADP + 2 L-Glutamate <=> NADPH + 2-Oxoglutarate + L-Glutamine + H+ in the cytosol. GOGAT (EC 1.4.1.13), encoded by rev:HUE57_11660 or cex:CSE_04160.
- 2-Oxoglutarate + L-Alanine <=> Pyruvate + L-Glutamate in the cytosol. ALT (EC 2.6.1.2), encoded by pcat:Pcatena_13930.
- ATP + NH3 + L-Glutamate => ADP + Phosphate + L-Glutamine + H+ in the cytosol. Glutamate-Ammonia Ligase (EC 6.3.1.2), encoded by shi:Shel_19880 or shi:Shel_19890 or caer:CSV91_09665.
- H2O + L-Glutamine => NH3 + L-Glutamate in the cytosol. GLUN (EC 3.5.1.2, 3.5.1.38, 6.3.5.4), encoded by shi:Shel_13230 or haxi:HAALTHF_04080n or nap:C3L23_03640 or shi:Shel_13220.
- 2-Oxoglutarate + GABA <=> 4-Oxobutanoate + L-Glutamate in the cytosol. Gaba Transaminase (EC 2.6.1.19), encoded by ova:OBV_00810.
- H2O + ATP + L-Aspartate + L-Glutamine => L-Asparagine + PPi + AMP + L-Glutamate + 2 H+ in the cytosol. AS (EC 6.3.5.4), encoded by caer:CSV91_05620.
- ATP + L-Aspartate + Citrulline => PPi + AMP + 2 H+ + L-Argininosuccinate in the cytosol. ARGSS (EC 6.3.4.5), encoded by shi:Shel_26590.
- L-Argininosuccinate <=> L-Arginine + Fumarate in the cytosol. 2-(Nomega-L-arginino)succinate arginine-lyase (fumarate-forming) (EC 4.3.2.1), encoded by shi:Shel_26580.

Genes: shi:Shel_26580, shi:Shel_26700, shi:Shel_13230, haxi:HAALTHF_04080n, nap:C3L23_03640, shi:Shel_13220, bfi:CIY_31600, mbj:KQ51_01037, rev:HUE57_11660, caer:CSV91_01955, cex:CSE_04160, dms:E8L03_12940, shi:Shel_26590, shi:Shel_19880, shi:Shel_19890, caer:CSV91_09665, shi:Shel_01850, caer:CSV91_05620, pcat:Pcatena_13930, ova:OBV_00810

Subsystem: Alanine, aspartate and glutamate metabolism